Terpenoid backbone biosynthesis in an organism or community that the file does not name
Subsystem of iCTB278 (ssbio/c_trachomatis), a genome-scale metabolic model of an organism or community that the file does not name. It holds 10 reactions and 6 genes.
The model file names no subsystems; reactions are grouped by the subsystem or pathway that their identifiers have in BiGG, VMH, KEGG or MetaCyc, so a group may be only a fragment of its pathway.

- NADP + 2-C-methyl-D-erythritol4-phosphate ⇌ NADPH + H+ + 1-deoxy-D-xylulose5-phosphate in the cytosol. 1-Deoxy-D-xylulose-5-phosphate isomeroreductase (EC 1.1.1.267), encoded by CTL0327.
- NADH + H+ + 1-Hydroxy-2-methyl-2-butenyl 4-diphosphate → H2O + NAD + DMAPP in the cytosol. 1-hydroxy-2-methyl-2-(E)-butenyl 4-diphosphate reductase (dmpp) (EC 1.17.1.2), encoded by CTL0234.
- Isopentenyldiphosphate + DMAPP → PPi + H+ + Geranyldiphosphate in the cytosol. Dimethylallyl-diphosphate:isopentenyl-diphosphate (EC 2.5.1.1), no gene assigned.
- Isopentenyldiphosphate + Geranyldiphosphate → PPi + H+ + Farnesyldiphosphate in the cytosol. Geranyl-diphosphate:isopentenyl-diphosphate geranyltrans-transferase (EC 2.5.1.10), encoded by CTL0892.
- 4 Isopentenyldiphosphate + Farnesyldiphosphate → 4 PPi + 4 H+ + all-trans-Heptaprenyl diphosphate in the cytosol. (2E,6E)-farnesyl-diphosphate:isopentenyl-diphosphate farnesyltranstransferase (adding 4 isopentenyl units) (EC 2.5.1.30), no gene assigned.
- CTP + 2-C-methyl-D-erythritol4-phosphate → PPi + 4--cytidine5-diphospho-2-C-methyl-D-erythritol in the cytosol. CTP: 2-C-Methyl-D-erythritol 4-phosphate cytidylyltransferase (EC 2.7.7.60), encoded by CTL0722.
- ATP + 4--cytidine5-diphospho-2-C-methyl-D-erythritol → ADP + H+ + 2-phospho-4--cytidine5-diphospho-2-C-methyl-D-erythritol in the cytosol. ATP:4-(Cytidine 5'-diphospho)-2-C-methyl-D-erythritol 2-phosphotransferase (EC 2.7.1.148), encoded by CTL0173.
- 2-phospho-4--cytidine5-diphospho-2-C-methyl-D-erythritol ⇌ CMP + 2-C-methyl-D-erythritol2-4-cyclodiphosphate in the cytosol. 2-Phospho-4-(cytidine 5'-diphospho)-2-C-methyl-D-erythritol CMP-lyase (cyclizing) (EC 4.6.1.12), encoded by CTL0693.
- NADPH + H+ + 1-Hydroxy-2-methyl-2-butenyl 4-diphosphate → H2O + NADP + Isopentenyldiphosphate in the cytosol. isopentenyl-diphosphate:NAD(P)+ oxidoreductase (EC 1.17.1.2), encoded by CTL0234.
- 7 Isopentenyldiphosphate + trans,trans,cis-Geranylgeranyl diphosphate → 7 PPi + 7 H+ + Bactoprenyl diphosphate in the cytosol. (2E,6E)-farnesyl-diphosphate:isopentenyl-diphosphate cistransferase (adding 8 isopentenyl units) (EC 2.5.1.31), no gene assigned.

Genes: CTL0327, CTL0693, CTL0173, CTL0234, CTL0722, CTL0892